iSF1195 (SBRG/bigg_models): genome-scale metabolic model of an organism or community that the file does not name
File iSF1195.xml in the GitHub repository SBRG/bigg_models.

The model has 2632 reactions, 2310 metabolites and 1194 genes. Metabolites by compartment: cytosol 1068, extracellular 769, periplasm 473.

Subsystems (reactions, genes):
- Exchange and demand reactions: 344, 0
- Transport, Inner Membrane: 302, 203
- Transport, Outer Membrane Porin: 271, 7
- Glycerophospholipid Metabolism: 224, 22
- Cofactor and Prosthetic Group Biosynthesis: 217, 174
- Alternate Carbon Metabolism: 153, 126
- Nucleotide Salvage Pathway: 137, 75
- Cell Envelope Biosynthesis: 132, 50
- Inorganic Ion Transport and Metabolism: 114, 70
- Lipopolysaccharide Biosynthesis / Recycling: 56, 43
- Exchange: 54, 6
- Membrane Lipid Metabolism: 52, 14
- Oxidative Phosphorylation: 49, 77
- Transport, Outer Membrane: 45, 22
- Arginine and Proline Metabolism: 39, 38
- Murein Recycling: 38, 29
- Transport: 32, 14
- Purine and Pyrimidine Biosynthesis: 26, 22
- Unassigned: 25, 29
- tRNA Charging: 22, 23
- Tyrosine, Tryptophan, and Phenylalanine Metabolism: 22, 23
- Glycolysis/Gluconeogenesis: 22, 32
- Threonine and Lysine Metabolism: 18, 18
- Transport Outer Membrane Porin: 18, 5
- Inner Membrane: 17, 0
- Valine, Leucine, and Isoleucine Metabolism: 16, 15
- Murein Biosynthesis: 15, 9
- Citric Acid Cycle: 14, 21
- Glycine and Serine Metabolism: 14, 14
- Reactions with no subsystem: 13, 11
- Cysteine Metabolism: 13, 24
- Methionine Metabolism: 13, 12
- Pentose Phosphate Pathway: 12, 12
- Alanine and Aspartate Metabolism: 10, 13
- Histidine Metabolism: 10, 9
- Pyruvate Metabolism: 9, 18
- Folate Metabolism: 9, 10
- 4 hydroxyphenylacetate catabolism: 9, 8
- Methylglyoxal Metabolism: 8, 7
- Anaplerotic Reactions: 8, 9
- Nitrogen Metabolism: 8, 13
- Glutamate Metabolism: 6, 10
- Transport Inner Membrane: 6, 3
- Glyoxylate Metabolism: 4, 4
- Alternate Carbon source: 4, 6
- Aromatic Acid Breakdown: 4, 8
- Lysine Metabolism: 2, 2
- penicillin breakdown: 2, 4
- Lipopolysaccharide Biosynthesis Recycling: 2, 6
- Alternate Carbon metabolism: 1, 2
- Transport Outer Membrane: 1, 4
- Histidine metabolism: 1, 0
- Translation: 1, 1
- Tyrosine metabolism: 1, 1
- Tryptophan metabolism: 1, 1
- Benzoate degradation: 1, 1
- Tranpsort, Inner Membrane: 1, 2
- purine metabolism: 1, 1

Biomass reaction Ec_biomass_iJO1366_WT_53p95M: 0.004126 Sulfate [cytosol] + 0.005448 two disacharide linked murein units, tetrapeptide corsslinked tetrapeptide (A2pm->D-ala) (middle of chain) [periplasm] + 0.000223 5,6,7,8-Tetrahydrofolate [cytosol] + 48.7529 H2O [cytosol] + 0.000223 Heme O [cytosol] + 0.209121 GTP [cytosol] + 0.012366 phosphatidylethanolamine (dihexadecanoyl, n-C16:0) [cytosol] + 0.000324 Zinc [cytosol] + 0.18569 potassium [cytosol] + 0.025612 dGTP [cytosol] + 0.001345 two linked disacharide tripeptide murein units (uncrosslinked, middle of chain) [periplasm] + 0.28742 L-Arginine [cytosol] + 0.003805 Phosphatidylglycerol (dihexadec-9-enoyl, n-C16:1) [periplasm] + 0.129799 CTP [cytosol] + 0.000223 S-Adenosyl-L-methionine [cytosol] + 7e-06 molybdopterin cytosine dinucleotide [cytosol] + 7e-06 molybdopterin guanine dinucleotide [cytosol] + 0.004892 Phosphatidylglycerol (dihexadecanoyl, n-C16:0) [periplasm] + 0.000605 two disacharide linked murein units, tripeptide crosslinked tetrapeptide (A2pm->D-ala) (middle of chain) [periplasm] + 2e-06 Biotin [cytosol] + 0.140101 UTP [cytosol] + 0.031798 phosphatidylethanolamine (dihexadecanoyl, n-C16:0) [periplasm] + 0.180021 L-Phenylalanine [cytosol] + 0.004439 Phosphatidylglycerol (dihexadec-9-enoyl, n-C16:1) [cytosol] + 0.007428 Fe3+ [cytosol] + 0.234232 L-Aspartate [cytosol] + 0.255712 L-Glutamate [cytosol] + 0.000248 [4Fe-4S] iron-sulfur cluster [cytosol] + 0.005707 Phosphatidylglycerol (dihexadecanoyl, n-C16:0) [cytosol] + 0.006388 Fe2+ [cytosol] + 0.024732 phosphatidylethanolamine (dihexadec-9enoyl, n-C16:1) [periplasm] + 0.000223 Protoheme [cytosol] + 0.411184 L-Valine [cytosol] + 0.209684 L-Serine [cytosol] + 0.282306 L-Isoleucine [cytosol] + 0.133993 L-Tyrosine [cytosol] + 0.000223 Reduced glutathione [cytosol] + 2.5e-05 [2Fe-2S] iron-sulfur cluster [cytosol] + 0.000168 Coenzyme A [cytosol] + 0.333448 L-Lysine [cytosol] + 0.000223 Siroheme [cytosol] + 0.001787 Nicotinamide adenine dinucleotide [cytosol] + 0.001961 Phosphatidylglycerol (dioctadec-11-enoyl, n-C18:1) [periplasm] + 0.002288 Phosphatidylglycerol (dioctadec-11-enoyl, n-C18:1) [cytosol] + 0.214798 L-Proline [cytosol] + 0.255712 L-Glutamine [cytosol] + 0.000223 Menaquinol 8 [cytosol] + 0.012747 phosphatidylethanolamine (dioctadec-11-enoyl, n-C18:1) [periplasm] + 0.499149 L-Alanine [cytosol] + 54.12 ATP [cytosol] + 0.246506 L-Threonine [cytosol] + 0.000223 Riboflavin [cytosol] + 0.006744 Spermidine [cytosol] + 0.004952 Calcium [cytosol] + 0.025612 dCTP [cytosol] + 3e-06 lipoate (protein bound) [cytosol] + 0.012379 Ammonium [cytosol] + 0.000116 bis-molybdopterin guanine dinucleotide [cytosol] + 0.000223 Pyridoxal 5'-phosphate [cytosol] + 0.004952 Chloride [cytosol] + 0.002944 cardiolipin (tetrahexadecanoyl, n-C16:0) [periplasm] + 0.000223 Thiamine diphosphate [cytosol] + 0.000223 Adenosylcobalamin [cytosol] + 5.5e-05 Undecaprenyl diphosphate [cytosol] + 7e-06 Molybdate [cytosol] + 0.000223 2-Demethylmenaquinol 8 [cytosol] + 0.000223 Flavin adenine dinucleotide oxidized [cytosol] + 9.8e-05 Succinyl-CoA [cytosol] + 0.088988 L-Cysteine [cytosol] + 0.000223 10-Formyltetrahydrofolate [cytosol] + 0.000335 Nicotinamide adenine dinucleotide phosphate - reduced [cytosol] + 0.024805 dTTP [cytosol] + 2.4e-05 Co2+ [cytosol] + 0.437778 L-Leucine [cytosol] + 0.000674 Cu2+ [cytosol] + 0.000307 nickel [cytosol] + 0.000112 Nicotinamide adenine dinucleotide phosphate [cytosol] + 0.000223 Enterochelin [cytosol] + 0.024805 dATP [cytosol] + 0.005381 two linked disacharide tetrapeptide murein units (uncrosslinked, middle of chain) [periplasm] + 0.092056 L-Histidine [cytosol] + 0.00229 cardiolipin (tetrahexadec-9-enoyl, n-C16:1) [periplasm] + 0.009618 phosphatidylethanolamine (dihexadec-9enoyl, n-C16:1) [cytosol] + 0.000279 Acetyl-CoA [cytosol] + 0.000223 5-Methyltetrahydrofolate [cytosol] + 0.154187 Glycogen C6H10O5 [cytosol] + 0.004957 phosphatidylethanolamine (dioctadec-11-enoyl, n-C18:1) [cytosol] + 0.055234 L-Tryptophan [cytosol] + 0.000223 Ubiquinol-8 [cytosol] + 4.5e-05 Nicotinamide adenine dinucleotide - reduced [cytosol] + 0.008253 magnesium [cytosol] + 0.149336 L-Methionine [cytosol] + 0.03327 Putrescine [cytosol] + 0.000223 5,10-Methylenetetrahydrofolate [cytosol] + 3.1e-05 Malonyl-CoA [cytosol] + 0.00118 cardiolipin (tetraoctadec-11-enoyl, n-C18:1) [periplasm] + 0.000223 chorismate [cytosol] + 0.595297 Glycine [cytosol] + 0.000673 three disacharide linked murein units (tetrapeptide crosslinked tetrapeptide (A2pm->D-ala) & tetrapeptide corsslinked tetrapeptide (A2pm->D-ala)) (middle of chain) [periplasm] + 0.234232 L-Asparagine [cytosol] + 0.008151 core oligosaccharide lipid A [extracellular] + 0.000658 Mn2+ [cytosol] => 53.9459 Phosphate [cytosol] + 53.95 H+ [cytosol] + 53.95 ADP [cytosol] + 0.749831 Diphosphate [cytosol]

Biomass reaction Ec_biomass_iJO1366_core_53p95M: 0.612638 Glycine [cytosol] + 0.215096 GTP [cytosol] + 0.423162 L-Valine [cytosol] + 0.215792 L-Serine [cytosol] + 0.004338 Sulfate [cytosol] + 0.221055 L-Proline [cytosol] + 0.005205 Calcium [cytosol] + 0.027017 dGTP [cytosol] + 0.133508 CTP [cytosol] + 0.153686 L-Methionine [cytosol] + 0.000223 S-Adenosyl-L-methionine [cytosol] + 0.000223 2-Octaprenyl-6-hydroxyphenol [cytosol] + 0.013894 two disacharide linked murein units, pentapeptide crosslinked tetrapeptide (A2pm->D-ala) (middle of chain) [periplasm] + 0.00026 [4Fe-4S] iron-sulfur cluster [cytosol] + 2.6e-05 [2Fe-2S] iron-sulfur cluster [cytosol] + 2.5e-05 Co2+ [cytosol] + 0.185265 L-Phenylalanine [cytosol] + 48.6015 H2O [cytosol] + 0.007808 Fe3+ [cytosol] + 0.26316 L-Glutamate [cytosol] + 2e-06 Biotin [cytosol] + 0.000447 Nicotinamide adenine dinucleotide phosphate [cytosol] + 0.006715 Fe2+ [cytosol] + 0.000576 Coenzyme A [cytosol] + 0.000223 Protoheme [cytosol] + 0.000223 5,6,7,8-Tetrahydrofolate [cytosol] + 0.290529 L-Isoleucine [cytosol] + 0.137896 L-Tyrosine [cytosol] + 0.144104 UTP [cytosol] + 0.045946 phosphatidylethanolamine (dihexadecanoyl, n-C16:0) [periplasm] + 0.008675 magnesium [cytosol] + 0.02106 phosphatidylethanolamine (dihexadec-9enoyl, n-C16:1) [periplasm] + 0.000223 Siroheme [cytosol] + 0.343161 L-Lysine [cytosol] + 0.000223 Riboflavin [cytosol] + 0.017868 phosphatidylethanolamine (dihexadecanoyl, n-C16:0) [cytosol] + 0.26316 L-Glutamine [cytosol] + 0.513689 L-Alanine [cytosol] + 54.1248 ATP [cytosol] + 0.001831 Nicotinamide adenine dinucleotide [cytosol] + 0.195193 potassium [cytosol] + 0.027017 dCTP [cytosol] + 0.013013 Ammonium [cytosol] + 0.000122 bis-molybdopterin guanine dinucleotide [cytosol] + 0.000223 Pyridoxal 5'-phosphate [cytosol] + 0.005205 Chloride [cytosol] + 0.000223 Thiamine diphosphate [cytosol] + 5.5e-05 Undecaprenyl diphosphate [cytosol] + 7e-06 Molybdate [cytosol] + 0.09158 L-Cysteine [cytosol] + 0.000223 10-Formyltetrahydrofolate [cytosol] + 0.026166 dTTP [cytosol] + 0.295792 L-Arginine [cytosol] + 0.450531 L-Leucine [cytosol] + 0.000323 nickel [cytosol] + 0.026166 dATP [cytosol] + 0.094738 L-Histidine [cytosol] + 0.054154 phosphatidylethanolamine (dihexadec-9enoyl, n-C16:1) [cytosol] + 0.000341 Zinc [cytosol] + 0.000223 Flavin adenine dinucleotide oxidized [cytosol] + 0.056843 L-Tryptophan [cytosol] + 0.241055 L-Aspartate [cytosol] + 0.019456 KDO(2)-lipid IV(A) [extracellular] + 0.000709 Cu2+ [cytosol] + 0.253687 L-Threonine [cytosol] + 0.241055 L-Asparagine [cytosol] + 0.000223 5,10-Methylenetetrahydrofolate [cytosol] + 0.000691 Mn2+ [cytosol] => 53.95 ADP [cytosol] + 53.9457 Phosphate [cytosol] + 53.95 H+ [cytosol] + 0.773903 Diphosphate [cytosol]